One subsystem of SRR9222296.asm1 (Gibbons-Lab/2021_microbiome_course_data), a genome-scale metabolic model of an organism or community that the file does not name: 11 reactions and 5 genes.
The model file names no subsystems; reactions are grouped by the subsystem or pathway that their identifiers have in BiGG, VMH, KEGG or MetaCyc, so a group may be only a fragment of its pathway.

1. Imidazoleglycerol-phosphate dehydratase, EC 4.2.1.19
   D-erythro-1-(Imidazol-4-yl)glycerol 3-phosphate => H2O + 3-(Imidazol-4-yl)-2-oxopropyl phosphate  (cytosol)

2. Histidinol-phosphate transaminase, EC 2.6.1.9
   L-Glutamate + 3-(Imidazol-4-yl)-2-oxopropyl phosphate => 2-Oxoglutarate + L-Histidinol phosphate  (cytosol)
   Genes: k79_52_60 or k79_89_50

3. Histidinol-phosphatase, EC 3.1.3.15
   H2O + L-Histidinol phosphate => L-Histidinol + Phosphate  (cytosol)
   Genes: k79_73_230

4. Histidinol dehydrogenase, cytosol, EC 1.1.1.23
   H2O + L-Histidinol + 2 Nicotinamide adenine dinucleotide => 3 H+ + L-Histidine + 2 Nicotinamide adenine dinucleotide - reduced  (cytosol)

5. Histidase r, EC 4.3.1.3
   L-Histidine => Ammonium + Urocanate  (cytosol)

6. Urocanase, EC 4.2.1.49
   H2O + Urocanate => 4-Imidazolone-5-propanoate  (cytosol)

7. Phosphoribosylpyrophosphate synthetase, EC 2.7.6.1
   ATP + Alpha-D-Ribose 5-phosphate <=> AMP + H+ + 5-Phospho-alpha-D-ribose 1-diphosphate  (cytosol)
   Genes: k79_79_17

8. ATP phosphoribosyltransferase, EC 2.4.2.17
   ATP + 5-Phospho-alpha-D-ribose 1-diphosphate => Diphosphate + 1-(5-Phosphoribosyl)-ATP  (cytosol)

9. Phosphoribosyl-ATP pyrophosphatase, EC 3.6.1.31
   H2O + 1-(5-Phosphoribosyl)-ATP => H+ + Diphosphate + 1-(5-Phosphoribosyl)-AMP  (cytosol)
   Genes: k79_46_17

10. Phosphoribosyl-AMP cyclohydrolase, EC 3.5.4.19
   H2O + 1-(5-Phosphoribosyl)-AMP => 1-(5-Phosphoribosyl)-5-[(5-phosphoribosylamino)methylideneamino]imidazole-4-carboxamide  (cytosol)

11. 1-(5-phosphoribosyl)-5-[(5-phosphoribosylamino)methylideneamino)imidazole-4-carboxamide isomerase, EC 5.3.1.16
   1-(5-Phosphoribosyl)-5-[(5-phosphoribosylamino)methylideneamino]imidazole-4-carboxamide <=> 5-[(5-phospho-1-deoxyribulos-1-ylamino)methylideneamino]-1-(5-phosphoribosyl)imidazole-4-carboxamide  (cytosol)

Genes: k79_73_230, k79_52_60, k79_89_50, k79_46_17, k79_79_17

Subsystem: Histidine metabolism